One subsystem of phaeogem Ectocarpus sp6 SP, a genome-scale metabolic model of Ectocarpus: 6 reactions and 46 genes.

1. 2-Phospho-D-glycerate hydro-lyase
   2-phospho-D-glycerate ⇌ phosphoenolpyruvate + H2O  (cytosol)
   Genes: (Ecto_sp6_S_contig3_9117_1) or (Ecto_sp6_S_contig157_4334_1 and Ecto_sp6_S_contig237_7324_1) or (Ecto_sp6_S_contig13_2699_1)

2. ATP:pyruvate O2-phosphotransferase
   H+ + phosphoenolpyruvate + ADP → pyruvate + ATP  (cytosol)
   Genes: (Ecto_sp6_S_contig22_6929_1) or (Ecto_sp6_S_contig13_2702_1) or (Ecto_sp6_S_contig12_2033_1) or (Ecto_sp6_S_contig33_9892_1) or (Ecto_sp6_S_contig33_9891_1)

3. 2-Phospho-D-glycerate 2,3-phosphomutase
   2-phospho-D-glycerate ⇌ 3-phospho-D-glycerate  (cytosol)
   Genes: (Ecto_sp6_S_contig51_13561_1) or (Ecto_sp6_S_contig16_4455_1) or (Ecto_sp6_S_contig28_8463_1) or (Ecto_sp6_S_contig48_12942_1) or (Ecto_sp6_S_contig41_11931_1) or (Ecto_sp6_S_contig14_3541_1) or (Ecto_sp6_S_contig42_12062_1) or (Ecto_sp6_S_contig40_11815_1) or (Ecto_sp6_S_contig123_2365_1) or (Ecto_sp6_S_contig61_14999_1) or (Ecto_sp6_S_contig14_3540_1) or (Ecto_sp6_S_contig115_1694_1)

4. 1,6-Diphosphofructose aldolase
   β-D-fructofuranose 1,6-bisphosphate ⇌ glycerone phosphate + D-glyceraldehyde 3-phosphate  (cytosol)
   Genes: (Ecto_sp6_S_contig104_961_1) or (Ecto_sp6_S_contig115_1728_1) or (Ecto_sp6_S_contig10_429_1) or (Ecto_sp6_S_contig41_11887_1) or (Ecto_sp6_S_contig64_15276_1) or (Ecto_sp6_S_contig39_11072_1) or (Ecto_sp6_S_contig9_18157_1) or (Ecto_sp6_S_contig23_7218_1) or (Ecto_sp6_S_contig27_8200_1)

5. D-Glyceraldehyde-3-phosphate ketol-isomerase
   D-glyceraldehyde 3-phosphate ⇌ glycerone phosphate  (cytosol)
   Genes: (Ecto_sp6_S_contig5_13169_1) or (Ecto_sp6_S_contig43_12181_1) or (Ecto_sp6_S_contig71_16279_1) or (Ecto_sp6_S_contig413_12010_1) or (Ecto_sp6_S_contig413_12010_1 and Ecto_sp6_S_contig5_13169_1) or (Ecto_sp6_S_contig20_6304_1 and Ecto_sp6_S_contig20_6305_1 and Ecto_sp6_S_contig85_17681_1) or (Ecto_sp6_S_contig46_12717_1 and Ecto_sp6_S_contig7_16045_1)

6. beta-D-Glucose 6-phosphate ketol-isomerase
   α-D-glucose 6-phosphate ⇌ β-D-fructofuranose 6-phosphate  (cytosol)
   Genes: (Ecto_sp6_S_contig291_8710_1 and Ecto_sp6_S_contig291_8709_1 and Ecto_sp6_S_contig145_3831_1) or (Ecto_sp6_S_contig171_5008_1) or (Ecto_sp6_S_contig8_16970_1 and Ecto_sp6_S_contig276_8315_1) or (Ecto_sp6_S_contig291_8710_1 and Ecto_sp6_S_contig145_3831_1) or (Ecto_sp6_S_contig291_8709_1) or (Ecto_sp6_S_contig145_3831_1) or (Ecto_sp6_S_contig133_3176_1)

Subsystem: glycolysis V (Pyrococcus)